Pathway: Metabolic pathways - Alkalimarinus alittae (part 5 of 7)
KEGG pathway alkm01100
Organism: Alkalimarinus alittae (Prokaryotes > Bacteria > other Gammaproteobacteria > Alkalimarinus)
The steps and any description are KEGG's general ones. This genome's genes are matched to them by orthology.

CMP-KDO biosynthesis, ribulose-5P => CMP-KDO (module M00063, partly present)
(4) 3-Deoxy-D-manno-octulosonate <=> CMP-3-deoxy-D-manno-octulosonate. CTP + 3-Deoxy-D-manno-octulosonate <=> Diphosphate + CMP-3-deoxy-D-manno-octulosonate (R03351, EC 2.7.7.38). Catalysed by 3-deoxy-manno-octulosonate cytidylyltransferase (CMP-KDO synthetase): kdsB (NKI27_09545).

C1-unit interconversion, prokaryotes (module M00140, partly present)
(1) Tetrahydrofolate <=> 5,10-Methylenetetrahydrofolate. 5,10-Methylenetetrahydrofolate + Glycine + H2O <=> Tetrahydrofolate + L-Serine (R00945, EC 2.1.2.1). Catalysed by glycine hydroxymethyltransferase: NKI27_16420.
(2) 5,10-Methylenetetrahydrofolate <=> 5,10-Methenyltetrahydrofolate. 5,10-Methylenetetrahydrofolate + NADP+ <=> 5,10-Methenyltetrahydrofolate + NADPH (R01220, EC 1.5.1.5). Catalysed by methylenetetrahydrofolate dehydrogenase (NADP+) / methenyltetrahydrofolate cyclohydrolase: folD (NKI27_11320).
(3) 5,10-Methenyltetrahydrofolate <=> 10-Formyltetrahydrofolate. 5,10-Methenyltetrahydrofolate + H2O <=> 10-Formyltetrahydrofolate + H+ (R01655, EC 3.5.4.9). Catalysed by methylenetetrahydrofolate dehydrogenase (NADP+) / methenyltetrahydrofolate cyclohydrolase: folD.
(4) 10-Formyltetrahydrofolate <=> Tetrahydrofolate. Reaction R00943. No gene is listed for this step.

C4-dicarboxylic acid cycle, phosphoenolpyruvate carboxykinase type (module M00170, partly present)
(1) Phosphoenolpyruvate <=> Oxaloacetate. Reaction R00345 (ppc), as in step 3 of module M00173.
(2) Oxaloacetate <=> L-Aspartate. L-Aspartate + 2-Oxoglutarate <=> Oxaloacetate + L-Glutamate (R00355, EC 2.6.1.1). Catalysed by aspartate aminotransferase: NKI27_12370.
(3) L-Aspartate <=> Oxaloacetate. Reaction R00355 (NKI27_12370), as in step 2 of module M00170.
(4) Oxaloacetate <=> Phosphoenolpyruvate. ATP + Oxaloacetate <=> ADP + Phosphoenolpyruvate + CO2 (R00341, EC 4.1.1.49). Catalysed by phosphoenolpyruvate carboxykinase (ATP): NKI27_02035.

Isoleucine biosynthesis, pyruvate => 2-oxobutanoate (module M00535, partly present)
(1) Pyruvate <=> (R)-2-Methylmalate. Reaction R07399. No gene is listed for this step.
(2) (R)-2-Methylmalate <=> 2-Methylmaleate. (R)-2-Methylmalate <=> 2-Methylmaleate + H2O (R03896, EC 4.2.1.35). Catalysed by 3-isopropylmalate/(R)-2-methylmalate dehydratase large subunit: leuC; 3-isopropylmalate/(R)-2-methylmalate dehydratase small subunit: leuD.
(3) 2-Methylmaleate <=> D-erythro-3-Methylmalate. 2-Methylmaleate + H2O <=> D-erythro-3-Methylmalate (R03898, EC 4.2.1.35). Catalysed by 3-isopropylmalate/(R)-2-methylmalate dehydratase large subunit: leuC; 3-isopropylmalate/(R)-2-methylmalate dehydratase small subunit: leuD.
(4) D-erythro-3-Methylmalate <=> 2-Oxobutanoate. 2-Oxobutanoate + CO2 + NADH + H+ <=> D-erythro-3-Methylmalate + NAD+ (R00994, EC 1.1.1.85). Catalysed by 3-isopropylmalate dehydrogenase: leuB.

Fatty acid biosynthesis, initiation (module M00082, partly present)
(1) Acetyl-CoA <=> Malonyl-CoA. ATP + Acetyl-CoA + HCO3- <=> ADP + Orthophosphate + Malonyl-CoA (R00742, EC 6.4.1.2). Catalysed by acetyl-CoA carboxylase, biotin carboxylase subunit: accC (NKI27_02915); acetyl-CoA carboxylase carboxyl transferase subunit alpha: accA (NKI27_06290); acetyl-CoA carboxylase carboxyl transferase subunit beta: accD (NKI27_09020); acetyl-CoA carboxylase biotin carboxyl carrier protein: accB (NKI27_02920).
(2) Malonyl-CoA <=> Malonyl-[acyl-carrier protein]. Malonyl-CoA + Acyl-carrier protein <=> CoA + Malonyl-[acyl-carrier protein] (R01626, EC 2.3.1.39). Catalysed by [acyl-carrier-protein] S-malonyltransferase: fabD (NKI27_11450).
(3) From the substrate of step 1: Acetyl-CoA <=> Acetyl-[acyl-carrier protein]. Reaction R01624. No gene is listed for this step.
(4) Acetyl-[acyl-carrier protein] + Malonyl-[acyl-carrier protein] <=> Acetoacetyl-[acp]. Reaction R04355 (NKI27_13460, fabF), as in step 1 of module M00083.

Arginine succinyltransferase pathway, arginine => glutamate (module M00879, partly present)
(1) L-Arginine <=> N2-Succinyl-L-arginine. Succinyl-CoA + L-Arginine <=> CoA + N2-Succinyl-L-arginine (R00832, EC 2.3.1.109). Catalysed by arginine N-succinyltransferase: aruF (NKI27_04460), astA (NKI27_04465), astA (NKI27_11910).
(2) N2-Succinyl-L-arginine <=> N2-Succinyl-L-ornithine. N2-Succinyl-L-arginine + 2 H2O <=> N2-Succinyl-L-ornithine + CO2 + 2 Ammonia (R04189, EC 3.5.3.23). Catalysed by succinylarginine dihydrolase: astB (NKI27_04475).
(3) N2-Succinyl-L-ornithine <=> N-Succinyl-L-glutamate 5-semialdehyde. Reaction R04217. No gene is listed for this step.
(4) N-Succinyl-L-glutamate 5-semialdehyde <=> N-Succinyl-L-glutamate. N-Succinyl-L-glutamate 5-semialdehyde + NAD+ + H2O <=> N-Succinyl-L-glutamate + NADH + H+ (R05049, EC 1.2.1.71). Catalysed by succinylglutamic semialdehyde dehydrogenase: astD (NKI27_04470).
(5) N-Succinyl-L-glutamate <=> L-Glutamate. Reaction R00411. No gene is listed for this step.

Guanine ribonucleotide degradation, GMP => Urate (module M00959, partly present)
(1) GMP <=> Guanosine. GMP + H2O <=> Guanosine + Orthophosphate (R01227, EC 3.1.3.-). Catalysed by GMP/IMP 5'-nucleotidase: yrfG (NKI27_02050).
(2) Guanosine <=> Guanine. Guanosine + Orthophosphate <=> Guanine + alpha-D-Ribose 1-phosphate (R02147, EC 2.4.2.1). Catalysed by purine-nucleoside/S-methyl-5'-thioadenosine phosphorylase / adenosine deaminase: pgeF; purine/pyrimidine-nucleoside phosphorylase: NKI27_18380.
(3) Guanine <=> Xanthine. Guanine + H2O <=> Xanthine + Ammonia (R01676, EC 3.5.4.3). Catalysed by guanine deaminase: NKI27_18175.
(4) Xanthine <=> Urate. Reaction R02103 or R02107. No gene is listed for this step.

Tyrosine biosynthesis, chorismate => arogenate => tyrosine (module M00040, partly present)
(1) Chorismate <=> Prephenate (R01715, EC 5.4.99.5). Catalysed by chorismate mutase / prephenate dehydratase: pheA (NKI27_12420).
(2) Prephenate <=> L-Arogenate. Reaction R01731. No gene is listed for this step.
(3) L-Arogenate <=> L-Tyrosine. L-Arogenate + NAD+ <=> L-Tyrosine + CO2 + NADH + H+ (R00732, EC 1.3.1.43). Catalysed by cyclohexadieny/prephenate dehydrogenase / 3-phosphoshikimate 1-carboxyvinyltransferase: NKI27_12410.

Acylglycerol degradation (module M00098, partly present)
(1) Triacylglycerol <=> 1,2-Diacyl-sn-glycerol. Triacylglycerol + H2O <=> 1,2-Diacyl-sn-glycerol + Fatty acid (R02250, EC 3.1.1.3). Catalysed by triacylglycerol lipase: NKI27_10385, NKI27_15035, NKI27_18650.
(2) 1,2-Diacyl-sn-glycerol <=> 1-Acylglycerol. 1,2-Diacyl-sn-glycerol + H2O <=> 1-Acylglycerol + Fatty acid (R02687, EC 3.1.1.3). Catalysed by triacylglycerol lipase: NKI27_10385, NKI27_15035, NKI27_18650.
(3) 1-Acylglycerol <=> Glycerol. Reaction R01351. No gene is listed for this step.

UDP-Glc biosynthesis, Glc => UDP-Glc (module M00549, partly present)
(1) alpha-D-Glucose <=> alpha-D-Glucose 6-phosphate. Reaction R01786 or R02189. No gene is listed for this step.
(2) alpha-D-Glucose 6-phosphate <=> D-Glucose 1-phosphate. D-Glucose 1-phosphate <=> alpha-D-Glucose 6-phosphate (R00959, EC 5.4.2.2). Catalysed by phosphoglucomutase: pgm (NKI27_18495); phosphomannomutase / phosphoglucomutase: NKI27_16940.
(3) D-Glucose 1-phosphate <=> UDP-glucose. UTP + D-Glucose 1-phosphate <=> Diphosphate + UDP-glucose (R00289, EC 2.7.7.9). Catalysed by UTP--glucose-1-phosphate uridylyltransferase: galU (NKI27_07940).

UDP-L-FucNAc biosynthesis, UDP-GlcNAc => UDP-L-FucNAc (module M00923, partly present)
(1) UDP-N-acetyl-alpha-D-glucosamine <=> UDP-2-acetamido-2,6-dideoxy-beta-L-arabino-hexos-4-ulose. UDP-N-acetyl-alpha-D-glucosamine <=> UDP-2-acetamido-2,6-dideoxy-beta-L-arabino-hexos-4-ulose + H2O (R09697, EC 4.2.1.115). Catalysed by UDP-N-acetylglucosamine 4,6-dehydratase: NKI27_13700.
(2) UDP-2-acetamido-2,6-dideoxy-beta-L-arabino-hexos-4-ulose <=> UDP-2-acetamido-2,6-dideoxy-beta-L-lyxo-4-hexulose. Reaction R12553. No gene is listed for this step.
(3) UDP-2-acetamido-2,6-dideoxy-beta-L-lyxo-4-hexulose <=> UDP-2-acetamido-2,6-dideoxy-beta-L-talose. Reaction R12552. No gene is listed for this step.
(4) UDP-2-acetamido-2,6-dideoxy-beta-L-talose <=> UDP-N-acetyl-beta-L-fucosamine (R10676, EC 5.1.3.28). Catalysed by UDP-N-acetyl-L-fucosamine synthase: wecB (NKI27_13690).

Dimethylsulfoniopropionate (DMSP) degradation, demethylation pathway, DMSP => methanethiol (module M00990, partly present)
(1) S,S-Dimethyl-beta-propiothetin <=> 3-(Methylthio)propanoate. Reaction R10333. No gene is listed for this step.
(2) 3-(Methylthio)propanoate <=> 3-(Methylthio)propanoyl-CoA. ATP + 3-(Methylthio)propanoate + CoA <=> AMP + Diphosphate + 3-(Methylthio)propanoyl-CoA (R10820, EC 6.2.1.44). Catalysed by 3-(methylthio)propionyl---CoA ligase: NKI27_02540, NKI27_18860.
(3) 3-(Methylthio)propanoyl-CoA <=> 3-(Methylthio)acryloyl-CoA. 3-(Methylthio)propanoyl-CoA + Acceptor <=> 3-(Methylthio)acryloyl-CoA + Reduced acceptor (R11130, EC 1.3.99.41). Catalysed by 3-(methylsulfanyl)propanoyl-CoA dehydrogenase: NKI27_04910, NKI27_04915, NKI27_18245.
(4) 3-(Methylthio)acryloyl-CoA <=> Methanethiol + Acetaldehyde. Reaction R10936. No gene is listed for this step.

Further reactions
- (25R)-3alpha,7alpha,12alpha-Trihydroxy-5beta-cholestan-26-oyl-CoA <=> (25S)-3alpha,7alpha,12alpha-Trihydroxy-5beta-cholestan-26-oyl-CoA (R08734, EC 5.1.99.4). Catalysed by alpha-methylacyl-CoA racemase: NKI27_06620.
- (25R)-3alpha,7alpha-Dihydroxy-5beta-cholestanoyl-CoA <=> (25S)-3alpha,7alpha-Dihydroxy-5beta-cholestanoyl-CoA (R08739, EC 5.1.99.4). Catalysed by alpha-methylacyl-CoA racemase: NKI27_06620.
- 3-Hydroxypropionyl-CoA <=> Propenoyl-CoA. 3-Hydroxypropionyl-CoA <=> Propenoyl-CoA + H2O (R03045, EC 4.2.1.17). Catalysed by 3-hydroxyacyl-CoA dehydrogenase / enoyl-CoA hydratase / 3-hydroxybutyryl-CoA epimerase: NKI27_12605; 3-hydroxyacyl-CoA dehydrogenase / enoyl-CoA hydratase / 3-hydroxybutyryl-CoA epimerase / enoyl-CoA isomerase: fadB.
- Propenoyl-CoA <=> Propanoyl-CoA. Propanoyl-CoA + NADP+ <=> Propenoyl-CoA + NADPH + H+ (R00919, EC 1.3.1.-). Catalysed by acrylyl-CoA reductase (NADPH): NKI27_02375.
- 2-Methylfumaryl-CoA <=> 3-Methylfumaryl-CoA (R09283, EC 5.4.1.3). Catalysed by 2-methylfumaryl-CoA isomerase: NKI27_11380.
- 3-Methylfumaryl-CoA <=> (3S)-Citramalyl-CoA. 3-Methylfumaryl-CoA + H2O <=> (3S)-Citramalyl-CoA (R09282, EC 4.2.1.153). Catalysed by 3-methylfumaryl-CoA hydratase: NKI27_11375.
- 2-Hydroxymuconate <=> gamma-Oxalocrotonate (R03966, EC 5.3.2.6). Catalysed by 4-oxalocrotonate tautomerase: NKI27_18570.
- 2-Hydroxy-5-methyl-cis,cis-muconate <=> 2-Oxo-5-methyl-cis-muconate (R05389, EC 5.3.2.6). Catalysed by 4-oxalocrotonate tautomerase: NKI27_18570.
- 3-Oxo-OPC8-CoA <=> OPC6-CoA. OPC6-CoA + Acetyl-CoA <=> CoA + 3-Oxo-OPC8-CoA (R07891, EC 2.3.1.16). Catalysed by acetyl-CoA acyltransferase: fadA.
- 3-Oxo-OPC6-CoA <=> OPC4-CoA. OPC4-CoA + Acetyl-CoA <=> CoA + 3-Oxo-OPC6-CoA (R07895, EC 2.3.1.16). Catalysed by acetyl-CoA acyltransferase: fadA.
- 3-Oxo-OPC4-CoA <=> (+)-7-Isojasmonic acid CoA. (+)-7-Isojasmonic acid CoA + Acetyl-CoA <=> CoA + 3-Oxo-OPC4-CoA (R07899, EC 2.3.1.16). Catalysed by acetyl-CoA acyltransferase: fadA.
- 2-Oxoglutarate <=> L-Glutamate. L-Glutamate + NADP+ + H2O <=> 2-Oxoglutarate + Ammonia + NADPH + H+ (R00248, EC 1.4.1.13, 1.4.1.4). Catalysed by glutamate dehydrogenase (NADP+): gdhA (NKI27_02200); glutamate synthase (NADPH) large chain: gltB (NKI27_16455); glutamate synthase (NADPH) small chain: NKI27_16450.
- Cobalt-factor III <=> Cobalt-precorrin 4. S-Adenosyl-L-methionine + Cobalt-factor III + Reduced acceptor <=> S-Adenosyl-L-homocysteine + Cobalt-precorrin 4 + Acceptor (R11580, EC 2.1.1.272). Catalysed by precorrin-3B C17-methyltransferase / cobalt-factor III methyltransferase: cobJ (NKI27_07015).
- Cobalt-precorrin 4 <=> Cobalt-precorrin 5A. Cobalt-precorrin 4 + S-Adenosyl-L-methionine <=> Cobalt-precorrin 5A + S-Adenosyl-L-homocysteine (R05810, EC 2.1.1.271). Catalysed by precorrin-4/cobalt-precorrin-4 C11-methyltransferase: cobM (NKI27_07020).
- Cobalt-precorrin 5B <=> Cobalt-precorrin 6. Cobalt-precorrin 5B + S-Adenosyl-L-methionine <=> Cobalt-precorrin 6 + S-Adenosyl-L-homocysteine (R07773, EC 2.1.1.195). Catalysed by cobalt-precorrin-5B (C1)-methyltransferase: NKI27_06985.
- Cobalt-precorrin 8 <=> Cobyrinate (R05814, EC 5.4.99.60). Catalysed by precorrin-8X/cobalt-precorrin-8 methylmutase: NKI27_06995.
- Cobyrinate <=> Cob(II)yrinate a,c diamide. Cobyrinate + 2 L-Glutamine + 2 ATP + 2 H2O <=> Cob(II)yrinate a,c diamide + 2 L-Glutamate + 2 ADP + 2 Orthophosphate (R05815, EC 6.3.5.11). Catalysed by cobyrinic acid a,c-diamide synthase: NKI27_00145, NKI27_06980.
- trans-Anhydromevalonate 5-phosphate <=> Isopentenyl phosphate. trans-Anhydromevalonate 5-phosphate <=> Isopentenyl phosphate + CO2 (R12895, EC 4.1.1.126). Catalysed by flavin prenyltransferase: NKI27_04655.
- Glutaryl-CoA <=> Crotonoyl-CoA. Glutaryl-CoA + Electron-transferring flavoprotein <=> Crotonoyl-CoA + Reduced electron-transferring flavoprotein + CO2 (R02488, EC 1.3.8.6). Catalysed by glutaryl-CoA dehydrogenase: NKI27_10925.
- L-Lysine <=> D-Lysine (R00460, EC 5.1.1.10). Catalysed by amino-acid racemase: NKI27_02435.
- L-2-Aminoadipate <=> 2-Oxoadipate. L-2-Aminoadipate + 2-Oxoglutarate <=> 2-Oxoadipate + L-Glutamate (R01939, EC 2.6.1.39). Catalysed by 2-aminoadipate transaminase: NKI27_14545.
- Precorrin 3B <=> Precorrin 4. S-Adenosyl-L-methionine + Precorrin 3B <=> S-Adenosyl-L-homocysteine + Precorrin 4 (R05180, EC 2.1.1.131). Catalysed by precorrin-3B C17-methyltransferase / cobalt-factor III methyltransferase: cobJ.
- Precorrin 4 <=> Precorrin 5. S-Adenosyl-L-methionine + Precorrin 4 <=> S-Adenosyl-L-homocysteine + Precorrin 5 (R05181, EC 2.1.1.133). Catalysed by precorrin-4/cobalt-precorrin-4 C11-methyltransferase: cobM.
- Precorrin 8X <=> Hydrogenobyrinate (R05177, EC 5.4.99.61). Catalysed by precorrin-8X/cobalt-precorrin-8 methylmutase: NKI27_06995.
- Hydrogenobyrinate <=> Hydrogenobyrinate a,c diamide. Hydrogenobyrinate + 2 L-Glutamine + 2 ATP + 2 H2O <=> Hydrogenobyrinate a,c diamide + 2 Orthophosphate + 2 L-Glutamate + 2 ADP (R05224, EC 6.3.5.9). Catalysed by cobyrinic acid a,c-diamide synthase: NKI27_00145, NKI27_06980.
- Hydrogenobyrinate a,c diamide <=> Cob(II)yrinate a,c diamide. Hydrogenobyrinate a,c diamide + Cobalt ion + ATP + H2O <=> Cob(II)yrinate a,c diamide + Orthophosphate + ADP + H+ (R05227, EC 6.6.1.2). Catalysed by cobaltochelatase CobN: cobN (NKI27_07040); cobaltochelatase CobS: NKI27_05785.
- 2-Phosphoglycolate <=> Glycolate. 2-Phosphoglycolate + H2O <=> Glycolate + Orthophosphate (R01334, EC 3.1.3.18). Catalysed by phosphoglycolate phosphatase: NKI27_02655, NKI27_11480.
- Glyoxylate + L-Glutamate <=> 2-Oxoglutarate + Glycine. Glycine + 2-Oxoglutarate <=> Glyoxylate + L-Glutamate (R00372, EC 2.6.1.-). Catalysed by 2-aminoadipate transaminase: NKI27_14545.
- Glyoxylate <=> Glycine. L-Alanine + Glyoxylate <=> Pyruvate + Glycine (R00369, EC 2.6.1.-). Catalysed by 2-aminoadipate transaminase: NKI27_14545.
- Uridine <=> alpha-D-Ribose 1-phosphate. Uridine + Orthophosphate <=> Uracil + alpha-D-Ribose 1-phosphate (R01876, EC 2.4.2.2). Catalysed by purine/pyrimidine-nucleoside phosphorylase: NKI27_18380.
- 1,4-Dihydroxy-2-naphthoate + all-trans-Polyprenyl diphosphate <=> Demethylmenaquinol. all-trans-Polyprenyl diphosphate + 1,4-Dihydroxy-2-naphthoate <=> Demethylmenaquinol + Diphosphate + CO2 (R10757, EC 2.5.1.74). Catalysed by 1,4-dihydroxy-2-naphthoate polyprenyltransferase: NKI27_12985.
- Demethylmenaquinol <=> Menaquinol. Demethylmenaquinol + S-Adenosyl-L-methionine <=> Menaquinol + S-Adenosyl-L-homocysteine (R09736, EC 2.1.1.163). Catalysed by demethylmenaquinone methyltransferase / 2-methoxy-6-polyprenyl-1,4-benzoquinol methylase: ubiE.
- 5-Carboxy-2-pentenoyl-CoA <=> (3S)-3-Hydroxyadipyl-CoA. 5-Carboxy-2-pentenoyl-CoA + H2O <=> (3S)-3-Hydroxyadipyl-CoA (R06942, EC 4.2.1.17). Catalysed by 3-hydroxyacyl-CoA dehydrogenase / enoyl-CoA hydratase / 3-hydroxybutyryl-CoA epimerase: NKI27_12605; 3-hydroxyacyl-CoA dehydrogenase / enoyl-CoA hydratase / 3-hydroxybutyryl-CoA epimerase / enoyl-CoA isomerase: fadB.
- (3S)-3-Hydroxyadipyl-CoA <=> 3-Oxoadipyl-CoA. (3S)-3-Hydroxyadipyl-CoA + NAD+ <=> 3-Oxoadipyl-CoA + NADH + H+ (R06941, EC 1.1.1.35). Catalysed by 3-hydroxyacyl-CoA dehydrogenase / enoyl-CoA hydratase / 3-hydroxybutyryl-CoA epimerase: NKI27_12605; 3-hydroxyacyl-CoA dehydrogenase / enoyl-CoA hydratase / 3-hydroxybutyryl-CoA epimerase / enoyl-CoA isomerase: fadB.
- 3-Oxoadipyl-CoA <=> Succinyl-CoA. Succinyl-CoA + Acetyl-CoA <=> CoA + 3-Oxoadipyl-CoA (R00829, EC 2.3.1.16). Catalysed by acetyl-CoA acyltransferase: fadA.
- Coproporphyrin III <=> Fe-coproporphyrin III. Fe-coproporphyrin III + 2 H+ <=> Coproporphyrin III + Fe2+ (R11329, EC 4.99.1.9). Catalysed by protoporphyrin/coproporphyrin ferrochelatase: hemH.
- Pyruvate <=> L-Alanine. L-Alanine + 2-Oxoglutarate <=> Pyruvate + L-Glutamate (R00258, EC 2.6.1.2). Catalysed by alanine-synthesizing transaminase: NKI27_11095.
- N-Acetyl-L-citrulline <=> L-Citrulline. N-Acetyl-L-citrulline + H2O <=> Acetate + L-Citrulline (R09107, EC 3.5.1.16). Catalysed by acetylornithine deacetylase: argE.
- Anthraniloyl-CoA <=> 2-Methylquinolin-4-ol. Anthraniloyl-CoA + 2 Malonyl-CoA <=> 2-Methylquinolin-4-ol + 3 CO2 + 3 CoA (R12049, EC 2.3.1.-). Catalysed by acyl carrier protein: acpP (NKI27_11440), NKI27_13445.
- Indoleglycerol phosphate <=> Indole. Indoleglycerol phosphate <=> Indole + D-Glyceraldehyde 3-phosphate (R02340, EC 4.2.1.20). Catalysed by tryptophan synthase alpha chain: trpA; tryptophan synthase beta chain: trpB.
- 3-Methyl-2-oxobutanoic acid <=> 2-Dehydropantoate. 5,10-Methylenetetrahydrofolate + 3-Methyl-2-oxobutanoic acid + H2O <=> Tetrahydrofolate + 2-Dehydropantoate (R01226, EC 2.1.2.11). Catalysed by 3-methyl-2-oxobutanoate hydroxymethyltransferase: panB (NKI27_17795).
- D-4'-Phosphopantothenate <=> (R)-4'-Phosphopantothenoyl-L-cysteine. CTP + D-4'-Phosphopantothenate + L-Cysteine <=> CMP + Diphosphate + (R)-4'-Phosphopantothenoyl-L-cysteine (R04231, EC 6.3.2.5). Catalysed by phosphopantothenoylcysteine decarboxylase / phosphopantothenate---cysteine ligase: coaBC (NKI27_16950).
- (R)-4'-Phosphopantothenoyl-L-cysteine <=> Pantetheine 4'-phosphate. (R)-4'-Phosphopantothenoyl-L-cysteine <=> Pantetheine 4'-phosphate + CO2 (R03269, EC 4.1.1.36). Catalysed by phosphopantothenoylcysteine decarboxylase / phosphopantothenate---cysteine ligase: coaBC.
- Pantetheine 4'-phosphate <=> Dephospho-CoA. ATP + Pantetheine 4'-phosphate <=> Diphosphate + Dephospho-CoA (R03035, EC 2.7.7.3). Catalysed by pantetheine-phosphate adenylyltransferase: coaD (NKI27_16540).
- Acetate <=> Acetyl-CoA. ATP + Acetate + CoA <=> AMP + Diphosphate + Acetyl-CoA (R00235, EC 6.2.1.1). Catalysed by acetyl-CoA synthetase: acs (NKI27_05235).
- 5,10-Methylenetetrahydrofolate <=> 5-Methyltetrahydrofolate. 5-Methyltetrahydrofolate + NAD+ <=> 5,10-Methylenetetrahydrofolate + NADH + H+ (R07168, EC 1.5.1.54). Catalysed by methylenetetrahydrofolate reductase (NADH): metF (NKI27_15350).
- IMP <=> Inosine. IMP + H2O <=> Inosine + Orthophosphate (R01126, EC 3.1.3.-). Catalysed by GMP/IMP 5'-nucleotidase: yrfG.
- Adenosine <=> Inosine. Adenosine + H2O <=> Inosine + Ammonia (R01560, EC 3.5.4.4). Catalysed by purine-nucleoside/S-methyl-5'-thioadenosine phosphorylase / adenosine deaminase: pgeF.
- Inosine <=> Hypoxanthine. Inosine + Orthophosphate <=> Hypoxanthine + alpha-D-Ribose 1-phosphate (R01863, EC 2.4.2.1). Catalysed by purine-nucleoside/S-methyl-5'-thioadenosine phosphorylase / adenosine deaminase: pgeF; purine/pyrimidine-nucleoside phosphorylase: NKI27_18380.
- Thiamin monophosphate <=> Thiamine. Thiamin monophosphate + H2O <=> Thiamine + Orthophosphate (R02135, EC 3.1.3.1, 3.1.3.100). Catalysed by alkaline phosphatase: NKI27_13205; ribosome biogenesis GTPase / thiamine phosphate phosphatase: rsgA (NKI27_04335).
- L-Threonine <=> 2-Oxobutanoate. L-Threonine <=> 2-Oxobutanoate + Ammonia (R00996, EC 4.3.1.19). Catalysed by threonine dehydratase: ilvA (NKI27_03070).
- Ammonia <=> L-Glutamine. ATP + L-Glutamate + Ammonia <=> ADP + Orthophosphate + L-Glutamine (R00253, EC 6.3.1.2). Catalysed by glutamine synthetase: NKI27_02390, NKI27_13225, glnA (NKI27_17200).
- Sedoheptulose 7-phosphate <=> D-glycero-beta-D-manno-Heptose 7-phosphate (R05645, EC 5.3.1.28). Catalysed by D-sedoheptulose 7-phosphate isomerase: NKI27_16110.
- L-Tyrosine <=> 3-(4-Hydroxyphenyl)pyruvate. L-Tyrosine + 2-Oxoglutarate <=> 3-(4-Hydroxyphenyl)pyruvate + L-Glutamate (R00734, EC 2.6.1.1, 2.6.1.9). Catalysed by aspartate aminotransferase: NKI27_12370; histidinol-phosphate aminotransferase: hisC.
- L-Aspartate <=> beta-Alanine. L-Aspartate <=> beta-Alanine + CO2 (R00489, EC 4.1.1.11). Catalysed by aspartate 1-decarboxylase: panP (NKI27_16645).
- (R)-Pantoate + beta-Alanine <=> Pantothenate. ATP + (R)-Pantoate + beta-Alanine <=> AMP + Diphosphate + Pantothenate (R02473, EC 6.3.2.1). Catalysed by pantoate--beta-alanine ligase: panC (NKI27_17800).
- 3-Oxopropanoate <=> Acetyl-CoA. 3-Oxopropanoate + CoA + NAD+ <=> Acetyl-CoA + CO2 + NADH + H+ (R00705, EC 1.2.1.18, 1.2.1.27). Catalysed by malonate-semialdehyde dehydrogenase (acetylating) / methylmalonate-semialdehyde dehydrogenase: NKI27_02265.
- 3-Oxopropanoate <=> Acetyl-CoA. 3-Oxopropanoate + CoA + NADP+ <=> Acetyl-CoA + CO2 + NADPH + H+ (R00706, EC 1.2.1.18). Catalysed by malonate-semialdehyde dehydrogenase (acetylating) / methylmalonate-semialdehyde dehydrogenase: NKI27_02265.
- Dephospho-CoA <=> CoA. ATP + Dephospho-CoA <=> ADP + CoA (R00130, EC 2.7.1.24). Catalysed by dephospho-CoA kinase: coaE (NKI27_14005).
- N-Acylsphingosine <=> Sphingosine. N-Acylsphingosine + H2O <=> Fatty acid + Sphingosine (R01494, EC 3.5.1.23). Catalysed by neutral ceramidase: NKI27_03510.
- L-Serine <=> Pyruvate. L-Serine <=> Pyruvate + Ammonia (R00220, EC 4.3.1.17, 4.3.1.19). Catalysed by L-serine dehydratase: NKI27_01785; threonine dehydratase: ilvA.
- 8-Amino-7-(carboxyamino)nonanoate <=> Dethiobiotin. 8-Amino-7-(carboxyamino)nonanoate + ATP <=> Dethiobiotin + ADP + Orthophosphate (R12934, EC 6.3.3.3). Catalysed by dethiobiotin synthetase: bioD.
- CDP-4-dehydro-6-deoxy-D-glucose <=> CDP-4-dehydro-3,6-dideoxy-D-glucose. CDP-4-dehydro-3,6-dideoxy-D-glucose + NAD+ + H2O <=> CDP-4-dehydro-6-deoxy-D-glucose + NADH + H+ (R03391, EC 1.17.1.1). Catalysed by CDP-4-dehydro-6-deoxyglucose reductase, E3: NKI27_01495.
- CDP-4-dehydro-6-deoxy-D-glucose <=> CDP-4-dehydro-3,6-dideoxy-D-glucose. CDP-4-dehydro-3,6-dideoxy-D-glucose + NADP+ + H2O <=> CDP-4-dehydro-6-deoxy-D-glucose + NADPH + H+ (R03392, EC 1.17.1.1). Catalysed by CDP-4-dehydro-6-deoxyglucose reductase, E3: NKI27_01495.
- S-Adenosyl-L-homocysteine <=> L-Homocysteine. S-Adenosyl-L-homocysteine + H2O <=> Adenosine + L-Homocysteine (R00192, EC 3.13.2.1). Catalysed by adenosylhomocysteinase: ahcY (NKI27_15345).
- L-Arginine <=> Agmatine. L-Arginine <=> Agmatine + CO2 (R00566, EC 4.1.1.19). Catalysed by arginine decarboxylase: speA (NKI27_18205).
- (S)-Malate <=> Pyruvate + CO2. (S)-Malate + NADP+ <=> Pyruvate + CO2 + NADPH + H+ (R00216, EC 1.1.1.40). Catalysed by malate dehydrogenase (oxaloacetate-decarboxylating)(NADP+): NKI27_16970.
- Sulfate <=> Adenylyl sulfate. ATP + Sulfate <=> Diphosphate + Adenylyl sulfate (R00529, EC 2.7.7.4). Catalysed by sulfate adenylyltransferase subunit 1: cysN (NKI27_05050); sulfate adenylyltransferase subunit 2: cysD (NKI27_05055).
- 3'-Phosphoadenylyl sulfate <=> Sulfite. Thioredoxin + 3'-Phosphoadenylyl sulfate <=> Thioredoxin disulfide + Sulfite + Adenosine 3',5'-bisphosphate (R02021, EC 1.8.4.8). Catalysed by phosphoadenosine phosphosulfate reductase: NKI27_08855.
- Sulfite <=> Hydrogen sulfide. Hydrogen sulfide + 3 NADP+ + 3 H2O <=> Sulfite + 3 NADPH + 3 H+ (R00858, EC 1.8.1.2). Catalysed by sulfite reductase (NADPH) hemoprotein beta-component: NKI27_09185.
- UDP-alpha-D-galactose <=> UDP-glucose. UDP-glucose <=> UDP-alpha-D-galactose (R00291, EC 5.1.3.2). Catalysed by UDP-glucose 4-epimerase: galE (NKI27_07565).
- sn-Glycerol 3-phosphate <=> 1-Acyl-sn-glycerol 3-phosphate. sn-Glycerol 3-phosphate + Acyl-CoA <=> 1-Acyl-sn-glycerol 3-phosphate + CoA (R00851, EC 2.3.1.15). Catalysed by glycerol-3-phosphate O-acyltransferase: plsB (NKI27_05170).
- 1-Acyl-sn-glycerol 3-phosphate <=> Phosphatidate. Phosphatidate + CoA <=> 1-Acyl-sn-glycerol 3-phosphate + Acyl-CoA (R02241, EC 2.3.1.51). Catalysed by 1-acyl-sn-glycerol-3-phosphate acyltransferase: NKI27_01900.
- 1,2-Diacyl-sn-glycerol <=> Triacylglycerol. Triacylglycerol + CoA <=> 1,2-Diacyl-sn-glycerol + Acyl-CoA (R02251, EC 2.3.1.20). Catalysed by wax synthase / diacylglycerol O-acyltransferase: NKI27_03765.
- (S)-1-Pyrroline-5-carboxylate <=> L-Proline. L-Proline + NAD+ <=> (S)-1-Pyrroline-5-carboxylate + NADH + H+ (R01248, EC 1.5.1.2). Catalysed by pyrroline-5-carboxylate reductase: proC.
- 4-Amino-5-hydroxymethyl-2-methylpyrimidine diphosphate + 4-Methyl-5-(2-phosphooxyethyl)thiazole <=> Thiamin monophosphate. 4-Amino-5-hydroxymethyl-2-methylpyrimidine diphosphate + 4-Methyl-5-(2-phosphooxyethyl)thiazole <=> Diphosphate + Thiamin monophosphate (R03223, EC 2.5.1.3). Catalysed by thiamine-phosphate pyrophosphorylase: thiE.
- Sedoheptulose 7-phosphate <=> D-glycero-alpha-D-manno-Heptose 7-phosphate (R09769, EC 5.3.1.28). Catalysed by D-sedoheptulose 7-phosphate isomerase: NKI27_16110.
- dTDP-4-oxo-6-deoxy-D-glucose <=> dTDP-4-amino-4,6-dideoxy-D-galactose. dTDP-4-amino-4,6-dideoxy-D-galactose + 2-Oxoglutarate <=> dTDP-4-oxo-6-deoxy-D-glucose + L-Glutamate (R04438, EC 2.6.1.59). Catalysed by dTDP-4-amino-4,6-dideoxygalactose transaminase: rffA (NKI27_13720).
- dTDP-4-amino-4,6-dideoxy-D-glucose <=> dTDP-4-acetamido-4,6-dideoxy-D-glucose. Acetyl-CoA + dTDP-4-amino-4,6-dideoxy-D-glucose <=> CoA + dTDP-4-acetamido-4,6-dideoxy-D-glucose (R10174, EC 2.3.1.209). Catalysed by dTDP-4-amino-4,6-dideoxy-D-glucose acyltransferase: NKI27_13725.
- Prephenate <=> Phenylpyruvate. Prephenate <=> Phenylpyruvate + H2O + CO2 (R01373, EC 4.2.1.51). Catalysed by prephenate dehydratase: NKI27_02760; chorismate mutase / prephenate dehydratase: pheA.
- Phenylpyruvate <=> L-Phenylalanine. L-Phenylalanine + 2-Oxoglutarate <=> Phenylpyruvate + L-Glutamate (R00694, EC 2.6.1.1, 2.6.1.9). Catalysed by aspartate aminotransferase: NKI27_12370; histidinol-phosphate aminotransferase: hisC.
- Prephenate <=> 3-(4-Hydroxyphenyl)pyruvate. Prephenate + NAD+ <=> 3-(4-Hydroxyphenyl)pyruvate + CO2 + NADH + H+ (R01728, EC 1.3.1.12). Catalysed by cyclohexadieny/prephenate dehydrogenase / 3-phosphoshikimate 1-carboxyvinyltransferase: NKI27_12410.
- Siroheme <=> 12,18-Didecarboxysiroheme. Siroheme <=> 12,18-Didecarboxysiroheme + 2 CO2 (R12000, EC 4.1.1.111). Catalysed by siroheme decarboxylase: NKI27_07145, NKI27_07150, NKI27_07155, NKI27_07160.
- L-Ornithine <=> D-Ornithine (R00672, EC 5.1.1.10). Catalysed by amino-acid racemase: NKI27_02435.
- L-Arogenate <=> L-Phenylalanine. L-Arogenate <=> L-Phenylalanine + H2O + CO2 (R00691, EC 4.2.1.51). Catalysed by prephenate dehydratase: NKI27_02760; chorismate mutase / prephenate dehydratase: pheA.
- D-Glucose 1-phosphate <=> D-Glucose 6-phosphate (R08639, EC 5.4.2.2). Catalysed by phosphoglucomutase: pgm; phosphomannomutase / phosphoglucomutase: NKI27_16940.
- Hexadecanoic acid <=> Palmitoyl-CoA. ATP + Hexadecanoic acid + CoA <=> AMP + Palmitoyl-CoA + Diphosphate (R01280, EC 6.2.1.3). Catalysed by long-chain-fatty-acid---CoA ligase: NKI27_08800.
- D-Ribose 5-phosphate <=> 5-Phospho-alpha-D-ribose 1-diphosphate. ATP + D-Ribose 5-phosphate <=> AMP + 5-Phospho-alpha-D-ribose 1-diphosphate (R01049, EC 2.7.6.1). Catalysed by ribose-phosphate pyrophosphokinase: NKI27_04175, NKI27_10455, NKI27_13870.
- 2-Oxoadipate <=> Glutaryl-CoA. 2-Oxoadipate + CoA + NAD+ <=> Glutaryl-CoA + CO2 + NADH + H+ (R01933, EC 1.2.1.-). Catalysed by dihydrolipoyl dehydrogenase: NKI27_02795, lpdA; 2-oxoglutarate dehydrogenase E2 component (dihydrolipoamide succinyltransferase): odhB.
- Malonyl-[acyl-carrier protein] + Hexadecanoyl-[acp] <=> 3-Oxostearoyl-[acp]. Hexadecanoyl-[acp] + Malonyl-[acyl-carrier protein] <=> 3-Oxostearoyl-[acp] + Acyl-carrier protein + CO2 (R07762, EC 2.3.1.179, 2.3.1.41). Catalysed by 3-oxoacyl-[acyl-carrier-protein] synthase I: NKI27_13460; 3-oxoacyl-[acyl-carrier-protein] synthase II: fabF.
- 3-Oxostearoyl-[acp] <=> (3R)-3-Hydroxyoctadecanoyl-[acyl-carrier protein]. 3-Oxostearoyl-[acp] + NADPH + H+ <=> (3R)-3-Hydroxyoctadecanoyl-[acyl-carrier protein] + NADP+ (R07763, EC 1.1.1.100). Catalysed by 3-oxoacyl-[acyl-carrier protein] reductase: NKI27_06670, fabG, NKI27_13295.
- (3R)-3-Hydroxyoctadecanoyl-[acyl-carrier protein] <=> (2E)-Octadecenoyl-[acp]. (3R)-3-Hydroxyoctadecanoyl-[acyl-carrier protein] <=> (2E)-Octadecenoyl-[acp] + H2O (R07764, EC 2.3.1.-, 4.2.1.-). Catalysed by 3-hydroxyacyl-[acyl-carrier-protein] dehydratase: fabZ.
- (2E)-Octadecenoyl-[acp] <=> Octadecanoyl-[acyl-carrier protein]. (2E)-Octadecenoyl-[acp] + NADH + H+ <=> Octadecanoyl-[acyl-carrier protein] + NAD+ (R07765, EC 1.3.1.9). Catalysed by enoyl-[acyl-carrier protein] reductase I: NKI27_09105.
- Retinol <=> Retinal. Retinol + NAD+ <=> Retinal + NADH + H+ (R02124, EC 1.1.1.1). Catalysed by S-(hydroxymethyl)glutathione dehydrogenase / alcohol dehydrogenase: NKI27_10660.
- CoA <=> Acyl-carrier protein. CoA + Apo-[acyl-carrier protein] <=> Adenosine 3',5'-bisphosphate + Acyl-carrier protein (R01625, EC 2.7.8.7). Catalysed by holo-[acyl-carrier protein] synthase: acpS (NKI27_05075).
- Pantetheine 4'-phosphate <=> Dephospho-CoA. Dephospho-CoA + H2O <=> Pantetheine 4'-phosphate + AMP (R03036, EC 3.6.1.9). Catalysed by nucleoside triphosphate diphosphatase: mazG (NKI27_05100).
- Acetoacetyl-CoA <=> Acetoacetate. ATP + Acetoacetate + CoA <=> AMP + Diphosphate + Acetoacetyl-CoA (R01357, EC 6.2.1.16). Catalysed by acetoacetyl-CoA synthetase: NKI27_10190.
- (S)-3-Hydroxybutanoyl-CoA <=> (R)-3-Hydroxybutanoyl-CoA (R03276, EC 5.1.2.3). Catalysed by 3-hydroxyacyl-CoA dehydrogenase / enoyl-CoA hydratase / 3-hydroxybutyryl-CoA epimerase: NKI27_12605; 3-hydroxyacyl-CoA dehydrogenase / enoyl-CoA hydratase / 3-hydroxybutyryl-CoA epimerase / enoyl-CoA isomerase: fadB.
- (R)-3-Hydroxybutanoyl-CoA <=> Poly-beta-hydroxybutyrate. n (R)-3-Hydroxybutanoyl-CoA <=> Poly-beta-hydroxybutyrate + n CoA (R04254, EC 2.3.1.304). Catalysed by poly[(R)-3-hydroxyalkanoate] polymerase subunit PhaC: phaC (NKI27_08965), NKI27_14505, NKI27_14685.
- Crotonoyl-CoA <=> Butanoyl-CoA. Butanoyl-CoA + NAD+ <=> Crotonoyl-CoA + NADH + H+ (R01171, EC 1.3.1.44). Catalysed by enoyl-[acyl-carrier protein] reductase / trans-2-enoyl-CoA reductase (NAD+): NKI27_13455.
- Propanoyl-CoA <=> Propanoyl phosphate. Propanoyl-CoA + Orthophosphate <=> Propanoyl phosphate + CoA (R00921, EC 2.3.1.8). Catalysed by phosphate acetyltransferase: pta.
